Path2Models BMID000000141451: Citrate cycle (TCA cycle)
Organism: Bradyrhizobium japonicum USDA 6
25 reactions and 38 genes.
The model assigns no subsystems; reactions are grouped by the KEGG pathway of their KEGG reaction, so a group may be only a fragment of its pathway. Arrows are two-way because the pipeline did not curate directions.

- H(+) + oxalatosuccinate(3-) ⇌ CO(2) + 2-oxoglutarate in the intracellular. oxalosuccinate carboxy-lyase (2-oxoglutarate-forming) (EC 1.1.1.41, 1.1.1.42, 4.1.1.-), encoded by BJ6T_39880. KEGG R00268.
- 2 H(+) + CO(2) + 2 reduced ferredoxin + succinyl-CoA(5-) ⇌ CoA + 2 oxidized ferredoxin + 2-oxoglutarate in the intracellular. 2-oxoglutarate:ferredoxin oxidoreductase (decarboxylating) (EC 1.2.7.3), encoded by BJ6T_26760 or BJ6T_26770 or BJ6T_04180 or BJ6T_04200 or BJ6T_04210 or BJ6T_49340. KEGG R01197.
- 2 H(+) + 2-oxoglutarate + Thiamine diphosphate ⇌ CO(2) + 3-Carboxy-1-hydroxypropyl-ThPP in the intracellular. R00621 (EC 1.2.4.2), encoded by BJ6T_04210 or BJ6T_04180 or BJ6T_04200 or BJ6T_26760 or BJ6T_26770 or BJ6T_49340. KEGG R00621.
- [Dihydrolipoyllysine-residue succinyltransferase] S-succinyldihydrolipoyllysine + Thiamine diphosphate ⇌ 3-Carboxy-1-hydroxypropyl-ThPP + Enzyme N6-(lipoyl)lysine in the intracellular. R03316 (EC 1.2.4.2), encoded by BJ6T_04210 or BJ6T_04180 or BJ6T_04200 or BJ6T_26760 or BJ6T_26770 or BJ6T_49340. KEGG R03316.
- H(+) + [Dihydrolipoyllysine-residue acetyltransferase] S-acetyldihydrolipoyllysine + Thiamine diphosphate ⇌ 2-Hydroxyethyl-ThPP + Enzyme N6-(lipoyl)lysine in the intracellular. R03270 (EC 1.2.4.1), encoded by BJ6T_49280 or BJ6T_49290 or BJ6T_69470 or BJ6T_04180 or BJ6T_49320 or BJ6T_49340. KEGG R03270.
- H(+) + H(+) + pyruvate + Thiamine diphosphate ⇌ CO(2) + 2-Hydroxyethyl-ThPP in the intracellular. pyruvate:thiamin diphosphate acetaldehydetransferase (decarboxylating) (EC 1.2.4.1, 2.2.1.6, 4.1.1.1), encoded by BJ6T_49280 or BJ6T_49290 or BJ6T_69470 or BJ6T_21610 or BJ6T_25960 or BJ6T_29310 or BJ6T_29330 or BJ6T_57960 or BJ6T_66540 or BJ6T_68000 or BJ6T_04180 or BJ6T_49320 or BJ6T_49340. KEGG R00014.
- CO(2) + ADP + phosphoenolpyruvate ⇌ ATP + oxaloacetate in the intracellular. ATP:oxaloacetate carboxy-lyase (transphosphorylating;phosphoenolpyruvate-forming) (EC 4.1.1.49), encoded by BJ6T_87230 or BJ6T_68100. KEGG R00341.
- H2O + acetyl-CoA(4-) + oxaloacetate ⇌ H(+) + CoA + citrate in the intracellular. acetyl-CoA:oxaloacetate C-acetyltransferase (thioester-hydrolysing) (EC 2.3.3.1, 2.3.3.3, 4.1.3.7), encoded by BJ6T_01950 or BJ6T_01960 or BJ6T_48720 or BJ6T_04680 or BJ6T_15740 or BJ6T_26200 or BJ6T_49110. KEGG R00351.
- H2O + cis-aconitate(3-) ⇌ citrate in the intracellular. citrate hydro-lyase (cis-aconitate-forming) (EC 4.2.1.3, 4.2.1.4), encoded by BJ6T_04350. KEGG R01325.
- CoA + citrate + ATP ⇌ acetyl-CoA(4-) + oxaloacetate + ADP + phosphate in the intracellular. acetyl-CoA:oxaloacetate C-acetyltransferase [(pro-S)-carboxymethyl-forming, ADP-phosphorylating] (EC 2.3.3.8, 4.1.3.6), encoded by BJ6T_01950 or BJ6T_01960 or BJ6T_48720 or BJ6T_04680 or BJ6T_15740 or BJ6T_26200 or BJ6T_49110. KEGG R00352.
- dihydrolipoylprotein + acetyl-CoA(4-) ⇌ CoA + [Dihydrolipoyllysine-residue acetyltransferase] S-acetyldihydrolipoyllysine in the intracellular. acetyl-CoA:enzyme N6-(dihydrolipoyl)lysine S-acetyltransferase (EC 2.3.1.12), encoded by BJ6T_49320 or BJ6T_04180 or BJ6T_49280 or BJ6T_49290 or BJ6T_49340 or BJ6T_69470. KEGG R02569.
- H(+) + CO(2) + reduced ferredoxin + acetyl-CoA(4-) ⇌ CoA + oxidized ferredoxin + pyruvate in the intracellular. pyruvate:ferredoxin 2-oxidoreductase (CoA-acetylating) (EC 1.2.7.-, 1.2.7.1), encoded by BJ6T_04180 or BJ6T_49280 or BJ6T_49290 or BJ6T_49320 or BJ6T_49340 or BJ6T_69470. KEGG R01196.
- H(+) + NADH(2-) + oxaloacetate ⇌ NAD(+) + (S)-malate in the intracellular. (S)-malate:NAD+ oxidoreductase (EC 1.1.1.299, 1.1.1.37, 1.1.1.38), encoded by BJ6T_04250. KEGG R00342.
- H2O + fumarate(2-) ⇌ (S)-malate in the intracellular. (S)-malate hydro-lyase (fumarate-forming) (EC 4.2.1.2), encoded by BJ6T_29130 or BJ6T_39110 or BJ6T_62940. KEGG R01082.
- H(+) + NADH(2-) + Enzyme N6-(lipoyl)lysine ⇌ dihydrolipoylprotein + NAD(+) in the intracellular. enzyme N6-(dihydrolipoyl)lysine:NAD+ oxidoreductase (EC 1.8.1.4), encoded by BJ6T_04180 or BJ6T_49340 or BJ6T_04200 or BJ6T_04210 or BJ6T_26760 or BJ6T_26770 or BJ6T_49280 or BJ6T_49290 or BJ6T_49320 or BJ6T_69470. KEGG R07618.
- dihydrolipoylprotein + succinyl-CoA(5-) ⇌ CoA + [Dihydrolipoyllysine-residue succinyltransferase] S-succinyldihydrolipoyllysine in the intracellular. succinyl-CoA:enzyme N6-(dihydrolipoyl)lysine S-succinyltransferase (EC 2.3.1.61), encoded by BJ6T_04200 or BJ6T_04180 or BJ6T_04210 or BJ6T_26760 or BJ6T_26770 or BJ6T_49340. KEGG R02570.
- NAD(+) + isocitrate(3-) ⇌ NADH(2-) + CO(2) + 2-oxoglutarate in the intracellular. Isocitrate:NAD+ oxidoreductase (decarboxylating) (EC 1.1.1.286, 1.1.1.41), encoded by BJ6T_39880. KEGG R00709.
- H(+) + oxaloacetate + GTP ⇌ CO(2) + GDP(2-) + phosphoenolpyruvate in the intracellular. GTP:oxaloacetate carboxy-lyase (adding GTP;phosphoenolpyruvate-forming) (EC 4.1.1.32), encoded by BJ6T_68100 or BJ6T_87230. KEGG R00431.
- H(+) + CO(2) + phosphoenolpyruvate + IDP ⇌ ITP(3-) + oxaloacetate in the intracellular. ITP:oxaloacetate carboxy-lyase (adding ITP; phosphoenolpyruvate-forming) (EC 4.1.1.32, 4.1.1.49), encoded by BJ6T_68100 or BJ6T_87230. KEGG R00726.
- H(+) + phosphate + IDP + succinyl-CoA(5-) ⇌ CoA + succinate(2-) + ITP(3-) in the intracellular. Succinate:CoA ligase (IDP-forming) (EC 6.2.1.4), encoded by BJ6T_04220 or BJ6T_04240. KEGG R00727.
- ADP + phosphate + succinyl-CoA(5-) ⇌ CoA + succinate(2-) + ATP in the intracellular. Succinate:CoA ligase (ADP-forming) (EC 6.2.1.4, 6.2.1.5), encoded by BJ6T_04220 or BJ6T_04240. KEGG R00405.
- H(+) + CoA + succinate(2-) + GTP ⇌ GDP(2-) + phosphate + succinyl-CoA(5-) in the intracellular. Succinate:CoA ligase (GDP-forming) (EC 6.2.1.4), encoded by BJ6T_04220 or BJ6T_04240. KEGG R00432.
- succinate(2-) + Ubiquinone ⇌ Ubiquinol + fumarate(2-) in the intracellular. Succinate:ubiquinone oxidoreductase (EC 1.3.5.1), encoded by BJ6T_04820 or BJ6T_04830 or BJ6T_04840 or BJ6T_04850. KEGG R02164.
- H(+) + oxalatosuccinate(3-) + NADPH ⇌ NADP(+) + isocitrate(3-) in the intracellular. Isocitrate:NADP+ oxidoreductase (EC 1.1.1.42), encoded by BJ6T_39880. KEGG R01899.
- H2O + cis-aconitate(3-) ⇌ isocitrate(3-) in the intracellular. isocitrate hydro-lyase (cis-aconitate-forming) (EC 4.2.1.3), encoded by BJ6T_04350. KEGG R01900.

Genes: BJ6T_49280, BJ6T_49290, BJ6T_69470, BJ6T_21610, BJ6T_25960, BJ6T_29310, BJ6T_29330, BJ6T_57960, BJ6T_66540, BJ6T_68000, BJ6T_04180, BJ6T_49320, BJ6T_49340, BJ6T_04200, BJ6T_04210, BJ6T_26760, BJ6T_26770, BJ6T_87230, BJ6T_68100, BJ6T_04220, BJ6T_04240, BJ6T_39880, BJ6T_29130, BJ6T_39110, BJ6T_62940, BJ6T_04350, BJ6T_01950, BJ6T_01960, BJ6T_48720, BJ6T_04680, BJ6T_15740, BJ6T_26200, BJ6T_49110, BJ6T_04250, BJ6T_04820, BJ6T_04830, BJ6T_04840, BJ6T_04850